Transport in an organism or community that the file does not name
Subsystem of M4_S151.asm1 (Gibbons-Lab/2023_cdiff_venturelli), a genome-scale metabolic model of an organism or community that the file does not name. It holds 128 reactions and 163 genes.
The model file names no subsystems; reactions are grouped by the subsystem or pathway that their identifiers have in BiGG, VMH, KEGG or MetaCyc, so a group may be only a fragment of its pathway.

1. 2  hydroxymethyl phenol transport inout via proton symport (2HXMPt6)
   2 Hydroxymethyl phenol [extracellular space] + H+ [extracellular space] ⇌ 2 Hydroxymethyl phenol [cytosol] + H+ [cytosol]

2. 2 Phosphoglycolate transport inout via proton symport (2PGLYCt6)
   2-Phosphoglycolate [extracellular space] + H+ [extracellular space] ⇌ 2-Phosphoglycolate [cytosol] + H+ [cytosol]

3. N-Acetyl-D-glucosamine transport via PEP:Pyr PTS (ACGApts)
   N-Acetyl-D-glucosamine [extracellular space] + Phosphoenolpyruvate [cytosol] → N-Acetyl-D-glucosamine 6-phosphate [cytosol] + Pyruvate [cytosol]
   Genes: M4_S151_k141_35_12

4. Dipeptide transport via ABC system ala-gln (ALAGLNtr)
   Ala-Gln [extracellular space] + ATP [cytosol] + H2O [cytosol] → ADP [cytosol] + Ala-Gln [cytosol] + H+ [cytosol] + Phosphate [cytosol]
   Genes: M4_S151_k141_76_193

5. Dipeptide transport via ABC system ala-gly (ALAGLYtr)
   L-alanylglycine [extracellular space] + ATP [cytosol] + H2O [cytosol] → ADP [cytosol] + L-alanylglycine [cytosol] + H+ [cytosol] + Phosphate [cytosol]
   Genes: M4_S151_k141_76_193

6. Dipeptide transport via ABC system ala-his (ALAHIStr)
   Ala-His [extracellular space] + ATP [cytosol] + H2O [cytosol] → ADP [cytosol] + Ala-His [cytosol] + H+ [cytosol] + Phosphate [cytosol]
   Genes: M4_S151_k141_76_193

7. Dipeptide transport via ABC system ala-leu (ALALEUt)
   Ala-Leu [extracellular space] + ATP [cytosol] + H2O [cytosol] → ADP [cytosol] + Ala-Leu [cytosol] + H+ [cytosol] + Phosphate [cytosol]
   Genes: M4_S151_k141_76_193

8. Dipeptide transport via ABC system ala-thr (ALATHRtr)
   Ala-L-Thr-L [extracellular space] + ATP [cytosol] + H2O [cytosol] → ADP [cytosol] + Ala-L-Thr-L [cytosol] + H+ [cytosol] + Phosphate [cytosol]
   Genes: M4_S151_k141_76_193

9. L-alanine transport via ABC system (ALAabc)
   L-Alanine [extracellular space] + ATP [cytosol] + H2O [cytosol] → ADP [cytosol] + L-Alanine [cytosol] + H+ [cytosol] + Phosphate [cytosol]
   Genes: M4_S151_k141_21_129 or M4_S151_k141_21_130 or M4_S151_k141_73_148 or M4_S151_k141_73_149

10. Arbutin transport via PEPPyr PTS (ARBTpts)
   Arbutin [extracellular space] + Phosphoenolpyruvate [cytosol] → Arbutin 6-phosphate [cytosol] + Pyruvate [cytosol]
   Genes: M4_S151_k141_16_32 or M4_S151_k141_35_12

11. L-arabinose transport via ABC system (ARBabc), EC 3.6.3.17
   L-Arabinose [extracellular space] + ATP [cytosol] + H2O [cytosol] → ADP [cytosol] + L-Arabinose [cytosol] + H+ [cytosol] + Phosphate [cytosol]
   Genes: M4_S151_k141_53_175

12. L-arabinose transport via proton symport (ARBt2r)
   L-Arabinose [extracellular space] + H+ [extracellular space] → L-Arabinose [cytosol] + H+ [cytosol]
   Genes: M4_S151_k141_53_174

13. L-ascorbate transport via PEP:Pyr PTS (ASCBpts)
   L-Ascorbate [extracellular space] + Phosphoenolpyruvate [cytosol] → L-ascorbate-6-phosphate [cytosol] + Pyruvate [cytosol]
   Genes: M4_S151_k141_53_171

14. L-aspartate transport via ABC system (ASPabc), EC 3.6.3.21
   L-Aspartate [extracellular space] + ATP [cytosol] + H2O [cytosol] → ADP [cytosol] + L-Aspartate [cytosol] + H+ [cytosol] + Phosphate [cytosol]
   Genes: M4_S151_k141_21_128 or M4_S151_k141_21_129 or M4_S151_k141_21_130 or M4_S151_k141_73_148 or M4_S151_k141_73_149

15. Choline transport via ABC system (CHLabc)
   ATP [cytosol] + Choline [extracellular space] + H2O [cytosol] → ADP [cytosol] + Choline [cytosol] + H+ [cytosol] + Phosphate [cytosol]
   Genes: M4_S151_k141_21_15 or M4_S151_k141_63_4 or M4_S151_k141_71_87 or (M4_S151_k141_34_39 and M4_S151_k141_69_57 and M4_S151_k141_69_58)

16. Choline sulfate transport in via ABC system (CHOLSabc_1)
   ATP [cytosol] + Choline sulfate [extracellular space] + H2O [cytosol] → ADP [cytosol] + Choline sulfate [cytosol] + H+ [cytosol] + Phosphate [cytosol]
   Genes: M4_S151_k141_21_15 or M4_S151_k141_63_4

17. COAt
   CoA [extracellular space] ⇌ CoA [cytosol]

18. L-carnitine transport via ABC system (CRNabc)
   ATP [cytosol] + L-Carnitine [extracellular space] + H2O [cytosol] → ADP [cytosol] + L-Carnitine [cytosol] + H+ [cytosol] + Phosphate [cytosol]
   Genes: M4_S151_k141_21_15 or M4_S151_k141_63_4

19. Cytosine transport in via proton symport (CSNt2)
   Cytosine [extracellular space] + H+ [extracellular space] → Cytosine [cytosol] + H+ [cytosol]
   Genes: M4_S151_k141_16_47 or M4_S151_k141_73_85

20. L-cysteine transport via ABC system (CYSabc), EC 3.6.3.21
   ATP [cytosol] + L-Cysteine [extracellular space] + H2O [cytosol] → ADP [cytosol] + L-Cysteine [cytosol] + H+ [cytosol] + Phosphate [cytosol]
   Genes: M4_S151_k141_21_129 or M4_S151_k141_21_130 or M4_S151_k141_21_39 or M4_S151_k141_73_148 or M4_S151_k141_73_149

21. Major Facilitator(MFS) TCDB:2.A.1.14.6 (Clt)
   Chloride [extracellular space] ⇌ Chloride [cytosol]

22. Copper transport via ABC system (Cuabc), EC 3.6.3.4
   ATP [cytosol] + Copper [extracellular space] + H2O [cytosol] → ADP [cytosol] + Copper [cytosol] + H+ [cytosol] + Phosphate [cytosol]
   Genes: M4_S151_k141_76_33

23. Dodecanoate transport via proton symport (DDCAt2pp)
   Dodecanoate (n-C12:0) [periplasm] + H+ [periplasm] → Dodecanoate (n-C12:0) [cytosol] + H+ [cytosol]

24. Dihydroxyacetone transport via facilitated diffusion (DHAt)
   Dihydroxyacetone [extracellular space] ⇌ Dihydroxyacetone [cytosol]

25. Dipeptide transport via ABC system  ala asp (DIPEPabc1)
   Ala L asp L [extracellular space] + ATP [cytosol] + H2O [cytosol] → ADP [cytosol] + Ala L asp L [cytosol] + H+ [cytosol] + Phosphate [cytosol]
   Genes: M4_S151_k141_76_193 or (M4_S151_k141_53_47 and M4_S151_k141_53_49)

26. Dipeptide transport via ABC system  gly glu (DIPEPabc10)
   ATP [cytosol] + Gly glu L [extracellular space] + H2O [cytosol] → ADP [cytosol] + Gly glu L [cytosol] + H+ [cytosol] + Phosphate [cytosol]
   Genes: M4_S151_k141_76_193 or (M4_S151_k141_53_47 and M4_S151_k141_53_49)

27. Dipeptide transport via ABC system  met ala (DIPEPabc12)
   ATP [cytosol] + H2O [cytosol] + Met L ala L C8H16N2O3S [extracellular space] → ADP [cytosol] + H+ [cytosol] + Met L ala L C8H16N2O3S [cytosol] + Phosphate [cytosol]
   Genes: M4_S151_k141_76_193 or (M4_S151_k141_53_47 and M4_S151_k141_53_49)

28. Dipeptide transport via ABC system  gly asp (DIPEPabc13)
   ATP [cytosol] + Gly asp L [extracellular space] + H2O [cytosol] → ADP [cytosol] + Gly asp L [cytosol] + H+ [cytosol] + Phosphate [cytosol]
   Genes: M4_S151_k141_76_193 or (M4_S151_k141_53_47 and M4_S151_k141_53_49)

29. Dipeptide transport via ABC system  gly pro L (DIPEPabc14)
   ATP [cytosol] + Gly pro L C7H12N2O3 [extracellular space] + H2O [cytosol] → ADP [cytosol] + Gly pro L C7H12N2O3 [cytosol] + H+ [cytosol] + Phosphate [cytosol]
   Genes: M4_S151_k141_76_193 or (M4_S151_k141_53_47 and M4_S151_k141_53_49)

30. Dipeptide transport via ABC system  cgly (DIPEPabc15)
   ATP [cytosol] + Cys Gly [extracellular space] + H2O [cytosol] → ADP [cytosol] + Cys Gly [cytosol] + H+ [cytosol] + Phosphate [cytosol]
   Genes: M4_S151_k141_76_193 or (M4_S151_k141_53_47 and M4_S151_k141_53_49)

31. Dipeptide transport via ABC system  ala glu (DIPEPabc3)
   Ala L glu L [extracellular space] + ATP [cytosol] + H2O [cytosol] → ADP [cytosol] + Ala L glu L [cytosol] + H+ [cytosol] + Phosphate [cytosol]
   Genes: M4_S151_k141_76_193 or (M4_S151_k141_53_47 and M4_S151_k141_53_49)

32. Dipeptide transport via ABC system  gly asn (DIPEPabc8)
   ATP [cytosol] + Gly asn L [extracellular space] + H2O [cytosol] → ADP [cytosol] + Gly asn L [cytosol] + H+ [cytosol] + Phosphate [cytosol]
   Genes: M4_S151_k141_76_193 or (M4_S151_k141_53_47 and M4_S151_k141_53_49)

33. Deoxyribose transport in via proton symporter (DRIBt2)
   Deoxyribose [extracellular space] + H+ [extracellular space] → Deoxyribose [cytosol] + H+ [cytosol]

34. 5-Deoxy-D-ribose transport by diffusion (DRIBtex_1)
   5'-deoxyribose [cytosol] → 5'-deoxyribose [extracellular space]

35. S-methyl-5-thio-D-ribose 1-phosphate transport via diffusion (DRU1Ptex)
   5-Methylthio-5-deoxy-D-ribulose 1-phosphate [cytosol] → 5-Methylthio-5-deoxy-D-ribulose 1-phosphate [extracellular space]

36. 1-deoxy-d-xyluose transport (DXYLUDtex)
   1-deoxy-D-xylulose [extracellular space] ⇌ 1-deoxy-D-xylulose [periplasm]

37. Iron (II) transport via ABC system (FE2abc)
   ATP [cytosol] + Fe2+ [extracellular space] + H2O [cytosol] → ADP [cytosol] + Fe2+ [cytosol] + H+ [cytosol] + Phosphate [cytosol]
   Genes: M4_S151_k141_23_113 or M4_S151_k141_73_14 or M4_S151_k141_73_15 or M4_S151_k141_73_16 or M4_S151_k141_73_17

38. Iron (III) transport via ABC system (FE3abc), EC 3.6.3.30
   ATP [cytosol] + Iron (Fe3+) [extracellular space] + H2O [cytosol] → ADP [cytosol] + Iron (Fe3+) [cytosol] + H+ [cytosol] + Phosphate [cytosol]
   Genes: M4_S151_k141_23_112 or M4_S151_k141_46_117

39. D-fructose transport via PEP:Pyr PTS (FRUpts)
   D-Fructose [extracellular space] + Phosphoenolpyruvate [cytosol] → D-Fructose 1-phosphate [cytosol] + Pyruvate [cytosol]
   Genes: M4_S151_k141_35_29 or M4_S151_k141_35_31 or (M4_S151_k141_67_40 and M4_S151_k141_67_41) or (M4_S151_k141_71_77 and M4_S151_k141_71_78) or (M4_S151_k141_52_6 and M4_S151_k141_52_7 and M4_S151_k141_52_8) or (M4_S151_k141_34_103 and M4_S151_k141_34_104 and M4_S151_k141_34_105 and M4_S151_k141_34_106) or (M4_S151_k141_63_124 and M4_S151_k141_63_125 and M4_S151_k141_63_126 and M4_S151_k141_63_127) or (M4_S151_k141_71_79 and M4_S151_k141_71_80 and M4_S151_k141_71_81 and M4_S151_k141_71_82) or (M4_S151_k141_9_391 and M4_S151_k141_9_392 and M4_S151_k141_9_393 and M4_S151_k141_9_395)

40. Galactomannan transport via ABC system (GALMAN4abc)
   ATP [cytosol] + Galactomannan(n=4 repeat units mannose, alpha-1,4 man) [extracellular space] + H2O [cytosol] → ADP [cytosol] + Galactomannan(n=4 repeat units mannose, alpha-1,4 man) [cytosol] + H+ [cytosol] + Phosphate [cytosol]
   Genes: M4_S151_k141_53_50 and M4_S151_k141_53_51

41. Galactomannan transport via ABC system (GALMAN6abc)
   ATP [cytosol] + Galactomannan(n=6 repeat units mannose, alpha-1,4 man) [extracellular space] + H2O [cytosol] → ADP [cytosol] + Galactomannan(n=6 repeat units mannose, alpha-1,4 man) [cytosol] + H+ [cytosol] + Phosphate [cytosol]
   Genes: M4_S151_k141_53_50 and M4_S151_k141_53_51

42. Galactitol transport via PEP:Pyr PTS (GALTpts)
   Galactitol [extracellular space] + Phosphoenolpyruvate [cytosol] → Galactitol 1-phosphate [cytosol] + Pyruvate [cytosol]
   Genes: (M4_S151_k141_50_23 and M4_S151_k141_50_24 and M4_S151_k141_50_25) or (M4_S151_k141_53_401 and M4_S151_k141_53_402 and M4_S151_k141_53_403) or (M4_S151_k141_76_209 and M4_S151_k141_76_211 and M4_S151_k141_9_386)

43. D-glucosamine transport via PEP:Pyr PTS (GAMpts)
   D-Glucosamine [extracellular space] + Phosphoenolpyruvate [cytosol] → D-Glucosamine 6-phosphate [cytosol] + Pyruvate [cytosol]
   Genes: M4_S151_k141_21_193 or M4_S151_k141_23_11 or M4_S151_k141_63_101

44. Glucomannan transport via ABC system (GLCMAN4abc)
   ATP [cytosol] + Glucomannan (n=4 repeat units, glc beta-1,4 man) [extracellular space] + H2O [cytosol] → ADP [cytosol] + Glucomannan (n=4 repeat units, glc beta-1,4 man) [cytosol] + H+ [cytosol] + Phosphate [cytosol]
   Genes: M4_S151_k141_53_50 and M4_S151_k141_53_51

45. Glucomannan transport via ABC system (GLCMAN6abc)
   ATP [cytosol] + Glucomannan (n=6 repeat units, glc beta-1,4 man) [extracellular space] + H2O [cytosol] → ADP [cytosol] + Glucomannan (n=6 repeat units, glc beta-1,4 man) [cytosol] + H+ [cytosol] + Phosphate [cytosol]
   Genes: M4_S151_k141_53_50 and M4_S151_k141_53_51

46. D-gluconate transport via proton symport, reversible (GLCNt2r)
   D-Gluconate [extracellular space] + H+ [extracellular space] → D-Gluconate [cytosol] + H+ [cytosol]
   Genes: M4_S151_k141_73_106 or M4_S151_k141_7_35

47. D-glucose transport via ABC system (GLCabc), EC 3.6.3.17
   ATP [cytosol] + D-Glucose [extracellular space] + H2O [cytosol] → ADP [cytosol] + D-Glucose [cytosol] + H+ [cytosol] + Phosphate [cytosol]
   Genes: M4_S151_k141_53_175

48. D-glucose transport via PEP:Pyr PTS (GLCpts)
   D-Glucose [extracellular space] + Phosphoenolpyruvate [cytosol] → D-Glucose 6-phosphate [cytosol] + Pyruvate [cytosol]
   Genes: M4_S151_k141_23_11 or M4_S151_k141_23_93 or M4_S151_k141_35_22 or M4_S151_k141_35_24 or M4_S151_k141_63_40 or (M4_S151_k141_23_81 and M4_S151_k141_23_84)

49. L-glutamine transport via ABC system (GLNabc), EC 3.6.3.21
   ATP [cytosol] + L-Glutamine [extracellular space] + H2O [cytosol] → ADP [cytosol] + L-Glutamine [cytosol] + H+ [cytosol] + Phosphate [cytosol]
   Genes: M4_S151_k141_21_129 or M4_S151_k141_21_130 or M4_S151_k141_21_15 or M4_S151_k141_73_148 or M4_S151_k141_73_149

50. L-glutamate transport via ABC system (GLUabc), EC 3.6.3.21
   ATP [cytosol] + L-Glutamate [extracellular space] + H2O [cytosol] → ADP [cytosol] + L-Glutamate [cytosol] + H+ [cytosol] + Phosphate [cytosol]
   Genes: M4_S151_k141_21_128 or M4_S151_k141_21_129 or M4_S151_k141_21_130 or M4_S151_k141_21_15 or M4_S151_k141_73_148 or M4_S151_k141_73_149

51. Na+/glutamate symport (GLUt4)
   L-Glutamate [extracellular space] + Sodium [extracellular space] → L-Glutamate [cytosol] + Sodium [cytosol]
   Genes: M4_S151_k141_53_182 or M4_S151_k141_73_117

52. Glycine betaine transport via ABC system (GLYBabc)
   ATP [cytosol] + Glycine betaine [extracellular space] + H2O [cytosol] → ADP [cytosol] + Glycine betaine [cytosol] + H+ [cytosol] + Phosphate [cytosol]
   Genes: M4_S151_k141_21_15 or M4_S151_k141_6_1 or M4_S151_k141_71_87 or (M4_S151_k141_34_39 and M4_S151_k141_69_57 and M4_S151_k141_69_58)

53. Gly-Cys ABC transporters (GLYCYSabc)
   ATP [cytosol] + Gly-Cys [extracellular space] + H2O [cytosol] → ADP [cytosol] + Gly-Cys [cytosol] + Phosphate [cytosol]
   Genes: M4_S151_k141_76_193

54. Dipeptide transport via ABC system gly-gln (GLYGLNtr)
   ATP [cytosol] + Gly-Gln [extracellular space] + H2O [cytosol] → ADP [cytosol] + Gly-Gln [cytosol] + H+ [cytosol] + Phosphate [cytosol]
   Genes: M4_S151_k141_76_193

55. Tripeptide transport (GLYGLYGLNtr)
   ATP [cytosol] + Glycine-glycine-glutamine tripeptide [extracellular space] + H2O [cytosol] → ADP [cytosol] + Glycine-glycine-glutamine tripeptide [cytosol] + H+ [cytosol] + Phosphate [cytosol]
   Genes: M4_S151_k141_76_193

56. Gly-Leu ABC transporters (GLYLEUtr)
   ATP [cytosol] + Gly-Leu [extracellular space] + H2O [cytosol] → ADP [cytosol] + Gly-Leu [cytosol] + Phosphate [cytosol]
   Genes: M4_S151_k141_76_193

57. Dipeptide transport via ABC system gly-met (GLYMETtr)
   ATP [cytosol] + Gly-Met [extracellular space] + H2O [cytosol] → ADP [cytosol] + Gly-Met [cytosol] + H+ [cytosol] + Phosphate [cytosol]
   Genes: M4_S151_k141_76_193

58. Gly-Phe ABC transporters (GLYPHEtr)
   ATP [cytosol] + Gly-Phe [extracellular space] + H2O [cytosol] → ADP [cytosol] + Gly-Phe [cytosol] + Phosphate [cytosol]
   Genes: M4_S151_k141_76_193

59. Gly-Try ABC transporters (GLYTYRabc)
   ATP [cytosol] + Gly-Tyr [extracellular space] + H2O [cytosol] → ADP [cytosol] + Gly-Tyr [cytosol] + Phosphate [cytosol]
   Genes: M4_S151_k141_76_193

60. Glycine transport via ABC system (GLYabcpp)
   ATP [cytosol] + Glycine [periplasm] + H2O [cytosol] → ADP [cytosol] + Glycine [cytosol] + H+ [cytosol] + Phosphate [cytosol]
   Genes: M4_S151_k141_21_39

61. Glutathione transport (GTHRDt2_1)
   ATP [cytosol] + Reduced glutathione [extracellular space] + H2O [cytosol] → ADP [cytosol] + Reduced glutathione [cytosol] + H+ [cytosol] + Phosphate [cytosol]
   Genes: M4_S151_k141_21_39 or M4_S151_k141_9_96 or (M4_S151_k141_53_48 and M4_S151_k141_9_96)

62. H2s transport (diffusion) (H2St1)
   Hydrogen sulfide [cytosol] ⇌ Hydrogen sulfide [extracellular space]
   Genes: none (spontaneous)

63. Hexadecanoate transport via proton symport (HDCAt2pp)
   H+ [periplasm] + Hexadecanoate (n-C16:0) [periplasm] → H+ [cytosol] + Hexadecanoate (n-C16:0) [cytosol]

64. L-histidine transport via ABC system (HISabc), EC 3.6.3.21
   ATP [cytosol] + H2O [cytosol] + L-Histidine [extracellular space] → ADP [cytosol] + H+ [cytosol] + L-Histidine [cytosol] + Phosphate [cytosol]
   Genes: M4_S151_k141_21_129 or M4_S151_k141_21_130 or M4_S151_k141_73_148 or M4_S151_k141_73_149

65. Hydroquinone transport inout via proton symport (HQNt6)
   H+ [extracellular space] + Hydroquinone [extracellular space] ⇌ H+ [cytosol] + Hydroquinone [cytosol]

66. L-isoleucine transport via ABC system (ILEabc)
   ATP [cytosol] + H2O [cytosol] + L-Isoleucine [extracellular space] → ADP [cytosol] + H+ [cytosol] + L-Isoleucine [cytosol] + Phosphate [cytosol]
   Genes: M4_S151_k141_21_129 or M4_S151_k141_21_130 or M4_S151_k141_73_148 or M4_S151_k141_73_149

67. L isoleucine reversible transport via proton symport (ILEt2r)
   H+ [extracellular space] + L-Isoleucine [extracellular space] → H+ [cytosol] + L-Isoleucine [cytosol]
   Genes: M4_S151_k141_9_245

68. Potassium ABC transporter (Kabc), EC 3.6.3.10, 3.6.3.12
   ATP [cytosol] + H2O [cytosol] + Potassium [extracellular space] → ADP [cytosol] + H+ [cytosol] + Potassium [cytosol] + Phosphate [cytosol]
   Genes: M4_S151_k141_15_45 and M4_S151_k141_15_46 and M4_S151_k141_15_47

69. Potassium transport via uniport (facilitated diffusion) (Kt1)
   Potassium [extracellular space] ⇌ Potassium [cytosol]
   Genes: M4_S151_k141_21_72 or M4_S151_k141_76_74

70. Cysteate transport via ABC system (LCYSTabc)
   L-Cysteate [extracellular space] + ATP [cytosol] + H2O [cytosol] → L-Cysteate [cytosol] + ADP [cytosol] + H+ [cytosol] + Phosphate [cytosol]
   Genes: M4_S151_k141_9_18

71. L-leucine transport via ABC system (LEUabc)
   ATP [cytosol] + H2O [cytosol] + L-Leucine [extracellular space] → ADP [cytosol] + H+ [cytosol] + L-Leucine [cytosol] + Phosphate [cytosol]
   Genes: M4_S151_k141_21_129 or M4_S151_k141_21_130 or M4_S151_k141_73_148 or M4_S151_k141_73_149

72. L-leucine transport in via sodium symport (LEUt4rpp)
   L-Leucine [periplasm] + Sodium [periplasm] ⇌ L-Leucine [cytosol] + Sodium [cytosol]
   Genes: M4_S151_k141_9_244

73. L leucine reversible transport via proton symport (LEUt2r)
   H+ [extracellular space] + L-Leucine [extracellular space] → H+ [cytosol] + L-Leucine [cytosol]
   Genes: M4_S151_k141_9_245

74. Lipoate transport via proton symport (LIPOPBt)
   H+ [extracellular space] + Lipoate [extracellular space] → H+ [cytosol] + Lipoate [cytosol]
   Genes: M4_S151_k141_73_21

75. Tripeptide transport (LYSGLUGLYtr)
   ATP [cytosol] + H2O [cytosol] + Lysine-glutamine-glycine tripeptide [extracellular space] → ADP [cytosol] + H+ [cytosol] + Lysine-glutamine-glycine tripeptide [cytosol] + Phosphate [cytosol]
   Genes: M4_S151_k141_76_193

76. Maltohexaose transport via ABC system (MALTHXabc)
   ATP [cytosol] + H2O [cytosol] + Maltohexaose [extracellular space] → ADP [cytosol] + H+ [cytosol] + Maltohexaose [cytosol] + Phosphate [cytosol]
   Genes: M4_S151_k141_53_267

77. Maltotriose transport via ABC system (MALTTRabc), EC 3.6.3
   ATP [cytosol] + H2O [cytosol] + Maltotriose [extracellular space] → ADP [cytosol] + H+ [cytosol] + Maltotriose [cytosol] + Phosphate [cytosol]
   Genes: M4_S151_k141_53_267

78. Maltose transport via ABC system (MALTabc), EC 3.6.3.19
   ATP [cytosol] + H2O [cytosol] + Maltose [extracellular space] → ADP [cytosol] + H+ [cytosol] + Maltose [cytosol] + Phosphate [cytosol]
   Genes: M4_S151_k141_53_175 or M4_S151_k141_53_267

79. Maltose transport via PEP:Pyr PTS (MALTpts)
   Maltose [extracellular space] + Phosphoenolpyruvate [cytosol] → Maltose 6'-phosphate [cytosol] + Pyruvate [cytosol]
   Genes: M4_S151_k141_23_81 and M4_S151_k141_23_84

80. D-mannose transport via PEP:Pyr PTS (MANpts)
   D-Mannose [extracellular space] + Phosphoenolpyruvate [cytosol] → D-Mannose 6-phosphate [cytosol] + Pyruvate [cytosol]
   Genes: M4_S151_k141_35_29 or (M4_S151_k141_71_77 and M4_S151_k141_71_78) or (M4_S151_k141_23_95 and M4_S151_k141_23_96 and M4_S151_k141_23_97) or (M4_S151_k141_53_155 and M4_S151_k141_53_156 and M4_S151_k141_53_157) or (M4_S151_k141_34_103 and M4_S151_k141_34_104 and M4_S151_k141_34_105 and M4_S151_k141_34_106) or (M4_S151_k141_63_124 and M4_S151_k141_63_125 and M4_S151_k141_63_126 and M4_S151_k141_63_127) or (M4_S151_k141_71_79 and M4_S151_k141_71_80 and M4_S151_k141_71_81 and M4_S151_k141_71_82) or (M4_S151_k141_9_391 and M4_S151_k141_9_392 and M4_S151_k141_9_393 and M4_S151_k141_9_395)

81. D-methionine transport via ABC system (METDabc)
   ATP [cytosol] + H2O [cytosol] + D-Methionine [extracellular space] → ADP [cytosol] + H+ [cytosol] + D-Methionine [cytosol] + Phosphate [cytosol]
   Genes: M4_S151_k141_21_15 or M4_S151_k141_63_110 or M4_S151_k141_71_87 or (M4_S151_k141_73_20 and M4_S151_k141_9_10 and M4_S151_k141_9_11 and M4_S151_k141_9_9)

82. L methionine R oxide transport via ABC system (METSRabc)
   ATP [cytosol] + H2O [cytosol] + L methionine R oxide [extracellular space] → ADP [cytosol] + H+ [cytosol] + L methionine R oxide [cytosol] + Phosphate [cytosol]
   Genes: M4_S151_k141_71_87

83. L methionine S oxide transport via ABC system (METSabc)
   ATP [cytosol] + H2O [cytosol] + L Methionine S oxide [extracellular space] → ADP [cytosol] + H+ [cytosol] + L Methionine S oxide [cytosol] + Phosphate [cytosol]
   Genes: M4_S151_k141_71_87

84. L-methionine transport via ABC system (METabc)
   ATP [cytosol] + H2O [cytosol] + L-Methionine [extracellular space] → ADP [cytosol] + H+ [cytosol] + L-Methionine [cytosol] + Phosphate [cytosol]
   Genes: M4_S151_k141_21_129 or M4_S151_k141_21_130 or M4_S151_k141_21_15 or M4_S151_k141_71_87 or M4_S151_k141_73_148 or M4_S151_k141_73_149

85. Magnesium transport in/out via permease (no H+) (MGt5)
   Magnesium [cytosol] ⇌ Magnesium [extracellular space]
   Genes: M4_S151_k141_34_97 or M4_S151_k141_46_108 or M4_S151_k141_53_288 or M4_S151_k141_69_56 or M4_S151_k141_73_204 or M4_S151_k141_76_43 or M4_S151_k141_7_16

86. Mannitol transport via PEP:Pyr PTS (MNLpts)
   D-Mannitol [extracellular space] + Phosphoenolpyruvate [cytosol] → D-Mannitol 1-phosphate [cytosol] + Pyruvate [cytosol]
   Genes: M4_S151_k141_53_395 or (M4_S151_k141_53_394 and M4_S151_k141_53_396)

87. Manganese transport via ABC system (MNabc), EC 3.6.3.35
   ATP [cytosol] + H2O [cytosol] + Manganese [extracellular space] → ADP [cytosol] + H+ [cytosol] + Manganese [cytosol] + Phosphate [cytosol]
   Genes: M4_S151_k141_34_17

88. Molybdate transport via ABC system (MOBDabc), EC 3.6.3.29
   ATP [cytosol] + H2O [cytosol] + Molybdate [extracellular space] → ADP [cytosol] + H+ [cytosol] + Molybdate [cytosol] + Phosphate [cytosol]
   Genes: (M4_S151_k141_21_243 and M4_S151_k141_21_245) or (M4_S151_k141_21_244 and M4_S151_k141_21_246) or (M4_S151_k141_53_415 and M4_S151_k141_53_416 and M4_S151_k141_53_417)

89. Methanesulfonate transport via ABC system (MSO3abc)
   ATP [cytosol] + H2O [cytosol] + Methanesulfonate [extracellular space] → ADP [cytosol] + H+ [cytosol] + Methanesulfonate [cytosol] + Phosphate [cytosol]
   Genes: M4_S151_k141_9_18

90. NADH: quinone oxidoreductas, NQR-type (NADHNQR)
   4 H+ [cytosol] + Sodium [cytosol] + NADH [cytosol] + Ubiquinone-8 [cytosol] → 3 H+ [periplasm] + Sodium [periplasm] + NAD+ [cytosol] + Ubiquinol-8 [cytosol]
   Genes: M4_S151_k141_9_354

91. Octadecanoate transport via proton symport (OCDCAt2pp)
   H+ [periplasm] + Octadecanoate (n-C18:0) [periplasm] → H+ [cytosol] + Octadecanoate (n-C18:0) [cytosol]

92. Octadecenoate transport via proton symport (OCDCEAt2pp)
   H+ [periplasm] + Octadecenoate (n-C18:1) [periplasm] → H+ [cytosol] + Octadecenoate (n-C18:1) [cytosol]

93. Phosphate transport via ABC system (PIabc), EC 3.6.3.27
   ATP [cytosol] + H2O [cytosol] + Phosphate [extracellular space] → ADP [cytosol] + H+ [cytosol] + 2 Phosphate [cytosol]
   Genes: M4_S151_k141_34_87 or M4_S151_k141_34_88 or M4_S151_k141_34_89 or M4_S151_k141_34_95

94. Propanoyl phosphate transport (transport mechanism unknown - evidence from biolog data) (PPAP_Et)
   Propanoyl phosphate [extracellular space] ⇌ Propanoyl phosphate [cytosol]

95. Tripeptide Opp3 transport (PROHISGLUtr)
   ATP [cytosol] + H2O [cytosol] + Proline-histidine-glutamine tripeptide [extracellular space] → ADP [cytosol] + H+ [cytosol] + Phosphate [cytosol] + Proline-histidine-glutamine tripeptide [cytosol]
   Genes: M4_S151_k141_21_232 and M4_S151_k141_21_233

96. L-proline transport via ABC system (PROabc)
   ATP [cytosol] + H2O [cytosol] + L-Proline [extracellular space] → ADP [cytosol] + H+ [cytosol] + Phosphate [cytosol] + L-Proline [cytosol]
   Genes: M4_S151_k141_21_129 or M4_S151_k141_21_130 or M4_S151_k141_21_15 or M4_S151_k141_34_40 or M4_S151_k141_6_1 or M4_S151_k141_73_148 or M4_S151_k141_73_149

97. Putrescine transport via ABC system (PTRCabc), EC 3.6.3.31
   ATP [cytosol] + H2O [cytosol] + Putrescine [extracellular space] → ADP [cytosol] + H+ [cytosol] + Phosphate [cytosol] + Putrescine [cytosol]
   Genes: M4_S151_k141_21_249 or M4_S151_k141_21_39 or M4_S151_k141_6_1 or (M4_S151_k141_69_10 and M4_S151_k141_69_11 and M4_S151_k141_69_8 and M4_S151_k141_69_9)

98. Riboflavin transport in via proton symport (RIBFLVt2)
   H+ [extracellular space] + Riboflavin C17H20N4O6 [extracellular space] → H+ [cytosol] + Riboflavin C17H20N4O6 [cytosol]
   Genes: M4_S151_k141_52_68

99. D-ribose transport via ABC system (RIBabc), EC 3.6.3.17
   ATP [cytosol] + H2O [cytosol] + D-Ribose [extracellular space] → ADP [cytosol] + H+ [cytosol] + Phosphate [cytosol] + D-Ribose [cytosol]
   Genes: M4_S151_k141_53_175 or (M4_S151_k141_15_50 and M4_S151_k141_15_51 and M4_S151_k141_15_52) or (M4_S151_k141_71_94 and M4_S151_k141_71_95 and M4_S151_k141_71_96)

100. L-Rhamnose transport (transport mechanism unknown - evidence from biolog data) (RMN_Et)
   L-Rhamnose [extracellular space] ⇌ L-Rhamnose [cytosol]

101. L-rhamnose transport (ATP-dependent) (RMNabc)
   ATP [cytosol] + H2O [cytosol] + L-Rhamnose [extracellular space] → ADP [cytosol] + H+ [cytosol] + Phosphate [cytosol] + L-Rhamnose [cytosol]
   Genes: M4_S151_k141_53_50 and M4_S151_k141_53_51

102. Salicin transport via PEP:Pyr PTS (SALCpts)
   Phosphoenolpyruvate [cytosol] + Salicin [extracellular space] → Pyruvate [cytosol] + Salicin 6-phosphate [cytosol]
   Genes: M4_S151_k141_16_32 or M4_S151_k141_35_12

103. Tripeptide transport (SERGLUGLNtr)
   ATP [cytosol] + H2O [cytosol] + Serine-glutamine-glycine tripeptide [extracellular space] → ADP [cytosol] + H+ [cytosol] + Phosphate [cytosol] + Serine-glutamine-glycine tripeptide [cytosol]
   Genes: M4_S151_k141_76_193 or (M4_S151_k141_21_232 and M4_S151_k141_21_233)

104. Siderophore Mediated Iron Acquisition: Staphyloferrin A transport via ABC (SMIA1abc)
   ATP [cytosol] + H2O [cytosol] + Iron bound extracellular staphyloferrin B [extracellular space] → ADP [cytosol] + Fe2+ [cytosol] + H+ [cytosol] + Phosphate [cytosol] + Staphyloferrin B [cytosol]
   Genes: M4_S151_k141_23_113

105. STFRNBt
   Staphyloferrin B [cytosol] → Staphyloferrin B [extracellular space]

106. Siderophore Mediated Iron Acquisition: Staphyloferrin B transport via ABC (SMIA2abc)
   ATP [cytosol] + H2O [cytosol] + Iron bound extracellular staphyloferrin A [extracellular space] → ADP [cytosol] + Fe2+ [cytosol] + H+ [cytosol] + Phosphate [cytosol] + Staphyloferrin A [cytosol]
   Genes: M4_S151_k141_23_113

107. Siderophore Mediated Iron Acquisition: Staphyloferrin A export (SMIA1Eabc)
   ATP [cytosol] + H2O [cytosol] + Staphyloferrin A [cytosol] → ADP [cytosol] + H+ [cytosol] + Phosphate [cytosol] + Staphyloferrin A [extracellular space]
   Genes: M4_S151_k141_23_113

108. Spermidine transport via ABC system (SPMDabc), EC 3.6.3.31
   ATP [cytosol] + H2O [cytosol] + Spermidine [extracellular space] → ADP [cytosol] + H+ [cytosol] + Phosphate [cytosol] + Spermidine [cytosol]
   Genes: M4_S151_k141_69_11 or M4_S151_k141_69_9 or M4_S151_k141_6_1

109. Sucrose transport via PEP:Pyr PTS (SUCpts)
   Phosphoenolpyruvate [cytosol] + Sucrose [extracellular space] → Pyruvate [cytosol] + Sucrose 6-phosphate [cytosol]
   Genes: M4_S151_k141_63_101

110. Sulfate transport via ABC system (SULabc), EC 3.6.3.25
   ATP [cytosol] + H2O [cytosol] + Sulfate [extracellular space] → ADP [cytosol] + H+ [cytosol] + Phosphate [cytosol] + Sulfate [cytosol]
   Genes: M4_S151_k141_67_20 or M4_S151_k141_9_422

111. Taurine transport via ABC system (TAURabc), EC 3.6.3.36
   ATP [cytosol] + H2O [cytosol] + Taurine [extracellular space] → ADP [cytosol] + H+ [cytosol] + Phosphate [cytosol] + Taurine [cytosol]
   Genes: M4_S151_k141_53_366 or M4_S151_k141_9_18 or (M4_S151_k141_6_1 and M4_S151_k141_9_18)

112. Trehalose transport via PEP:Pyr PTS (TREpts), EC 2.7.1.69
   Phosphoenolpyruvate [cytosol] + Trehalose [extracellular space] → Pyruvate [cytosol] + Alpha,alpha'-Trehalose 6-phosphate [cytosol]
   Genes: M4_S151_k141_23_18

113. L tryptophan reversible transport via proton symport (TRPt2r)
   H+ [extracellular space] + L-Tryptophan [extracellular space] → H+ [cytosol] + L-Tryptophan [cytosol]
   Genes: M4_S151_k141_73_332

114. Tetradecanoate transport via proton symport (TTDCAt2pp)
   H+ [periplasm] + Tetradecanoate (n-C14:0) [periplasm] → H+ [cytosol] + Tetradecanoate (n-C14:0) [cytosol]

115. Trithionate transport (TTONtex)
   Trithionate [extracellular space] → Trithionate [periplasm]

116. Uracil transport in via proton symport (URAt2)
   H+ [extracellular space] + Uracil [extracellular space] → H+ [cytosol] + Uracil [cytosol]
   Genes: M4_S151_k141_35_87 or M4_S151_k141_53_128

117. L-valine transport via ABC system (VALabc)
   ATP [cytosol] + H2O [cytosol] + L-Valine [extracellular space] → ADP [cytosol] + H+ [cytosol] + Phosphate [cytosol] + L-Valine [cytosol]
   Genes: M4_S151_k141_21_129 or M4_S151_k141_21_130 or M4_S151_k141_73_148 or M4_S151_k141_73_149

118. L valine reversible transport via proton symport (VALt2r)
   H+ [extracellular space] + L-Valine [extracellular space] → H+ [cytosol] + L-Valine [cytosol]
   Genes: M4_S151_k141_9_245

119. Xanthine transport in via proton symport (XANt2)
   H+ [extracellular space] + Xanthine [extracellular space] → H+ [cytosol] + Xanthine [cytosol]
   Genes: M4_S151_k141_48_75 or M4_S151_k141_76_7 or M4_S151_k141_76_8

120. D-xylose transport via ABC system (XYLabc)
   ATP [cytosol] + H2O [cytosol] + D-Xylose [extracellular space] → ADP [cytosol] + H+ [cytosol] + Phosphate [cytosol] + D-Xylose [cytosol]
   Genes: M4_S151_k141_53_50 and M4_S151_k141_53_51

121. D-xylose transport in via proton symport (XYLt2)
   H+ [extracellular space] + D-Xylose [extracellular space] → H+ [cytosol] + D-Xylose [cytosol]
   Genes: M4_S151_k141_53_174

122. Zinc transport via ABC system (ZNabc), EC 3.6.3.5
   ATP [cytosol] + H2O [cytosol] + Zinc [extracellular space] → ADP [cytosol] + H+ [cytosol] + Phosphate [cytosol] + Zinc [cytosol]
   Genes: M4_S151_k141_21_229 or M4_S151_k141_71_107

123. Acetoin transport via ABC system (ACTNabc)
   R Acetoin [extracellular space] + ATP [cytosol] + H2O [cytosol] → R Acetoin [cytosol] + ADP [cytosol] + H+ [cytosol] + Phosphate [cytosol]
   Genes: M4_S151_k141_73_288 or (M4_S151_k141_15_110 and M4_S151_k141_15_18)

124. Acetoin efflux  via ABC system (ACTNabc1)
   R Acetoin [cytosol] + ATP [cytosol] + H2O [cytosol] → R Acetoin [extracellular space] + ADP [cytosol] + H+ [cytosol] + Phosphate [cytosol]
   Genes: M4_S151_k141_15_110 and M4_S151_k141_15_18

125. Cobalt (Co+2) transport via diffusion (extracellular to cytoplasm) (COBALTt5)
   Co2+ [cytosol] ⇌ Co2+ [extracellular space]
   Genes: M4_S151_k141_46_108 or M4_S151_k141_69_56 or M4_S151_k141_73_204 or M4_S151_k141_76_43 or M4_S151_k141_7_16

126. Cobalt transport via ABC system (COabc)
   ATP [cytosol] + Co2+ [extracellular space] + H2O [cytosol] → ADP [cytosol] + Co2+ [cytosol] + H+ [cytosol] + Phosphate [cytosol]
   Genes: M4_S151_k141_21_229 or (M4_S151_k141_63_10 and M4_S151_k141_63_11 and M4_S151_k141_63_12 and M4_S151_k141_63_13) or (M4_S151_k141_63_10 and M4_S151_k141_63_11 and M4_S151_k141_66_34 and M4_S151_k141_66_35 and M4_S151_k141_66_36)

127. Nickel transport via ABC system (NIabc), EC 3.6.3.24
   ATP [cytosol] + H2O [cytosol] + Nickel [extracellular space] → ADP [cytosol] + H+ [cytosol] + Nickel [cytosol] + Phosphate [cytosol]
   Genes: M4_S151_k141_21_229 or (M4_S151_k141_53_47 and M4_S151_k141_53_48)

128. Nickel transport in/out via permease(noH+) (NIt5)
   Nickel [cytosol] ⇌ Nickel [extracellular space]